ATP-driven transport in Actinoplanes sp. OR16
Subsystem of Actinoplanes_sp_OR16_lcp (mifne/co-cultivation-metabolic-atlas), a genome-scale metabolic model of Actinoplanes sp. OR16. It holds 12 reactions and 15 genes.
The model file names no subsystems; reactions are grouped by the subsystem or pathway that their identifiers have in BiGG, VMH, KEGG or MetaCyc, so a group may be only a fragment of its pathway.

1. L-arginine transport via ABC system, EC 3.6.3.21
   L-Arginine [extracellular space] + ATP [cytosol] + H2O [cytosol] => ADP [cytosol] + L-Arginine [cytosol] + H+ [cytosol] + Phosphate [cytosol]
   Genes: ACTI_50680 or ACTI_65790 or ACTI_65800 or (ACTI_65790 and ACTI_65800) or (ACTI_25490 and ACTI_65790 and ACTI_65800)
   Rhea 29879, 29880; MetaNetX MNXR95952

2. L-asparagine transport via ABC system
   L-Asparagine [extracellular space] + ATP [cytosol] + H2O [cytosol] => ADP [cytosol] + L-Asparagine [cytosol] + H+ [cytosol] + Phosphate [cytosol]
   Genes: ACTI_50680 or ACTI_65790 or ACTI_65800
   MetaNetX MNXR96065

3. Glycine transport via ABC system
   ATP [cytosol] + Glycine [extracellular space] + H2O [cytosol] => ADP [cytosol] + Glycine [cytosol] + H+ [cytosol] + Phosphate [cytosol]
   Genes: ACTI_50680 or ACTI_65790 or ACTI_65800
   MetaNetX MNXR100367

4. L-lysine transport via ABC system, EC 3.6.3.21
   ATP [cytosol] + H2O [cytosol] + L-Lysine [extracellular space] => ADP [cytosol] + H+ [cytosol] + L-Lysine [cytosol] + Phosphate [cytosol]
   Genes: ACTI_50680 or ACTI_65790 or ACTI_65800
   Rhea 29887, 29888; MetaNetX MNXR101265

5. NAabc
   ATP [cytosol] + H2O [cytosol] + Sodium [extracellular space] => ADP [cytosol] + H+ [cytosol] + Sodium [cytosol] + Phosphate [cytosol]
   Genes: ACTI_40260 or ACTI_60000

6. NO3abc
   ATP [cytosol] + H2O [cytosol] + Nitrate [extracellular space] => ADP [cytosol] + H+ [cytosol] + Nitrate [cytosol] + Phosphate [cytosol]
   Genes: ACTI_54730 or (ACTI_39360 and ACTI_39370)

7. PHEabc
   ATP [cytosol] + H2O [cytosol] + L-Phenylalanine [extracellular space] => ADP [cytosol] + H+ [cytosol] + L-Phenylalanine [cytosol] + Phosphate [cytosol]
   Genes: ACTI_50680 or ACTI_65790 or ACTI_65800

8. Raffinose transport via ABC system (import)
   ATP [cytosol] + H2O [cytosol] + Raffinose [extracellular space] => ADP [cytosol] + H+ [cytosol] + Phosphate [cytosol] + Raffinose [cytosol]
   Genes: ACTI_01620 and ACTI_01630 and ACTI_02690
   MetaNetX MNXR103417

9. L-serine transport via ABC system
   ATP [cytosol] + H2O [cytosol] + L-Serine [extracellular space] => ADP [cytosol] + H+ [cytosol] + Phosphate [cytosol] + L-Serine [cytosol]
   Genes: ACTI_50680 or ACTI_65790 or ACTI_65800
   MetaNetX MNXR104351

10. L-threonine transport via ABC system
   ATP [cytosol] + H2O [cytosol] + L-Threonine [extracellular space] => ADP [cytosol] + H+ [cytosol] + Phosphate [cytosol] + L-Threonine [cytosol]
   Genes: ACTI_50680 or ACTI_65790 or ACTI_65800 or (ACTI_03470 and ACTI_13850 and ACTI_13860)
   MetaNetX MNXR104849

11. TRPabc
   ATP [cytosol] + H2O [cytosol] + L-Tryptophan [extracellular space] => ADP [cytosol] + H+ [cytosol] + Phosphate [cytosol] + L-Tryptophan [cytosol]
   Genes: ACTI_50680 or ACTI_65790 or ACTI_65800

12. TYRabc
   ATP [cytosol] + H2O [cytosol] + L-Tyrosine [extracellular space] => ADP [cytosol] + H+ [cytosol] + Phosphate [cytosol] + L-Tyrosine [cytosol]
   Genes: ACTI_50680 or ACTI_65790 or ACTI_65800

Genes: ACTI_50680, ACTI_65790, ACTI_65800, ACTI_25490, ACTI_40260, ACTI_60000, ACTI_54730, ACTI_39360, ACTI_39370, ACTI_01620, ACTI_01630, ACTI_02690, ACTI_03470, ACTI_13850, ACTI_13860